A KEGG organism pathway
Organism: Chryseobacterium sp. 6424 (Prokaryotes > Bacteria > Bacteroidota > Chryseobacterium)
The steps and any description are KEGG's general ones. This genome's genes are matched to them by orthology.

[Reaction sequence 1]
1) D-Glucose 1-phosphate => dTDP-glucose. dTTP + D-Glucose 1-phosphate <=> Diphosphate + dTDP-glucose (R02328, EC 2.7.7.24). Catalysed by glucose-1-phosphate thymidylyltransferase: rfbA (CO230_02315), CO230_01040.
2) dTDP-glucose => dTDP-4-oxo-6-deoxy-D-glucose. dTDP-glucose <=> dTDP-4-oxo-6-deoxy-D-glucose + H2O (R06513, EC 4.2.1.46). Catalysed by dTDP-glucose 4,6-dehydratase: rfbB (CO230_02305).
3) dTDP-4-oxo-6-deoxy-D-glucose <=> dTDP-4-dehydro-beta-L-rhamnose (R06514, EC 5.1.3.13). Catalysed by dTDP-4-dehydrorhamnose 3,5-epimerase: rfbC (CO230_02300).
4) dTDP-4-dehydro-beta-L-rhamnose => dTDP-L-rhamnose. dTDP-L-rhamnose + NADP+ <=> dTDP-4-dehydro-beta-L-rhamnose + NADPH + H+ (R02777, EC 1.1.1.133). Catalysed by dTDP-4-dehydrorhamnose reductase: rfbD (CO230_00935).

Name of this pathway: Polyketide sugar unit biosynthesis - Chryseobacterium sp. 6424
KEGG pathway chrz00523
Class: Metabolism > Metabolism of terpenoids and polyketides

[Modules complete in this genome]
* dTDP-L-Rha biosynthesis, Glc-1P => dTDP-L-Rha (M00793)
